One subsystem of output_orthofinder_from_ec042 (PaulineGHG/aucomana), a genome-scale metabolic model of an organism or community that the file does not name: 5 reactions and 8 genes.

- 2 ATP + hydrogencarbonate + L-glutamine + H2O => L-glutamate + carbamoyl phosphate + 2 ADP + phosphate + 2 H+ in the cytosol. carbamoyl-phosphate synthase, encoded by (ECIAI1_0033) or (ECIAI1_0034).
- L-aspartate + carbamoyl phosphate <=> H+ + phosphate + N-carbamoyl-L-aspartate in the cytosol. putative aspartate/ornithine carbamoyltransferase, encoded by (ECIAI1_4476) or (ECIAI1_2990) or (ECIAI1_4477).
- (S)-dihydroorotate + H2O <=> H+ + N-carbamoyl-L-aspartate in the cytosol. dihydroorotase, encoded by ECIAI1_1097.
- orotidine 5'-phosphate + diphosphate <=> 5-phospho-α-D-ribose 1-diphosphate + orotate in the cytosol. orotate phosphoribosyltransferase, encoded by ECIAI1_3813.
- H+ + orotidine 5'-phosphate => CO2 + UMP in the cytosol. orotidine 5'-phosphate decarboxylase, encoded by ECIAI1_1304.

Subsystem: UMP biosynthesis III